C_symbiosum (DriesClose/Validation-PaRMMoSaHN): L-homocysteine biosynthesis
Organism: an organism or community that the file does not name
3 reactions and 3 genes.

- MTTL + O-Acetyl-L-homoserine → H+ + L-Methionine + Acetate in the cytosol. O-acetyl-L-homoserine:methanethiol 3-amino-3-carboxypropyltransferase (EC 2.5.1.49), encoded by NOEMGP_01710.
- O-Acetyl-L-homoserine + H2S → Acetate + Homocysteine in the cytosol. O-acetyl-L-homoserine:hydrogen sulfide S-(3-amino-3-carboxypropyl)transferase (EC 2.5.1.49), encoded by NOEMGP_01710.
- O-Acetyl-L-serine + H2S2O3 + trdrd → H+ + Acetate + L-Cysteine + Sulfite + trdox in the cytosol. O3-acetyl-L-serine:thiosulfate 2-amino-2-carboxyethyltransferase (reducing, L-cysteine-forming) (EC 2.5.1.49), encoded by NOEMGP_01710 or NOEMGP_05160 or NOEMGP_13155.

Genes: NOEMGP_01710, NOEMGP_05160, NOEMGP_13155